One subsystem of Veillonella sp. 6_1_27 (cgj-tang/MAMBO_MCMC_run), a genome-scale metabolic model of Veillonella sp.: 15 reactions and 3 genes.
The model file names no subsystems; reactions are grouped by the subsystem or pathway that their identifiers have in BiGG, VMH, KEGG or MetaCyc, so a group may be only a fragment of its pathway.

1. Hydrolysis of L-alanyl-L-aspartate, EC 3.4.11.23
   L-alanyl-L-aspartate + H2O <-> L-alanine + L-aspartate(1-)  (cytosol)
   Genes: 0000000.0.peg.1261 [g65] or 0000000.0.peg.1530 [g66] or 0000000.0.peg.299 [g67]

2. Hydrolysis of L-alanyl-L-glutamine, EC 3.4.11.23
   L-alanyl-L-glutamine + H2O <-> L-alanine + L-glutamine  (cytosol)
   Genes: 0000000.0.peg.1261 [g65] or 0000000.0.peg.1530 [g66] or 0000000.0.peg.299 [g67]

3. Hydrolysis of L-alanyl-L-glutamate, EC 3.4.11.23
   L-alanyl-L-glutamate + H2O <-> L-alanine + L-glutamate(1-)  (cytosol)
   Genes: 0000000.0.peg.1261 [g65] or 0000000.0.peg.1530 [g66] or 0000000.0.peg.299 [g67]

4. Hydrolysis of L-alanylglycine, EC 3.4.11.23
   L-alanylglycine + H2O <-> L-alanine + Glycine  (cytosol)
   Genes: 0000000.0.peg.1261 [g65] or 0000000.0.peg.1530 [g66] or 0000000.0.peg.299 [g67]

5. Hydrolysis of L-alanyl-L-histidine, EC 3.4.11.23
   L-alanyl-L-histidine + H2O <-> L-alanine + L-histidine  (cytosol)
   Genes: 0000000.0.peg.1261 [g65] or 0000000.0.peg.1530 [g66] or 0000000.0.peg.299 [g67]

6. Hydrolysis of L-alanyl-L-leucine, EC 3.4.11.23
   L-alanyl-L-leucine + H2O <-> L-alanine + L-leucine  (cytosol)
   Genes: 0000000.0.peg.1261 [g65] or 0000000.0.peg.1530 [g66] or 0000000.0.peg.299 [g67]

7. Hydrolysis of L-alanyl-L-threonine, EC 3.4.11.23
   L-alanyl-L-threonine + H2O <-> L-alanine + L-threonine  (cytosol)
   Genes: 0000000.0.peg.1261 [g65] or 0000000.0.peg.1530 [g66] or 0000000.0.peg.299 [g67]

8. Hydrolysis of L-methionyl-L-alanine, EC 3.4.11.23
   H2O + L-methionyl-L-alanine <-> L-alanine + L-methionine  (cytosol)
   Genes: 0000000.0.peg.1261 [g65] or 0000000.0.peg.1530 [g66] or 0000000.0.peg.299 [g67]

9. Hydrolysis of Glycyl-L-methionine, EC 3.4.11.23
   Glycyl-L-methionine + H2O <-> Glycine + L-methionine  (cytosol)
   Genes: 0000000.0.peg.1261 [g65] or 0000000.0.peg.1530 [g66] or 0000000.0.peg.299 [g67]

10. Hydrolysis of Glycyl-L-asparagine, EC 3.4.11.23
   Glycyl-L-asparagine + H2O <-> L-asparagine + Glycine  (cytosol)
   Genes: 0000000.0.peg.1261 [g65] or 0000000.0.peg.1530 [g66] or 0000000.0.peg.299 [g67]

11. Hydrolysis of Glycyl-L-aspartate, EC 3.4.11.23
   Glycyl-L-aspartate + H2O <-> L-aspartate(1-) + Glycine  (cytosol)
   Genes: 0000000.0.peg.1261 [g65] or 0000000.0.peg.1530 [g66] or 0000000.0.peg.299 [g67]

12. Hydrolysis of Glycyl-L-glutamine, EC 3.4.11.23
   Glycyl-L-glutamine + H2O <-> L-glutamine + Glycine  (cytosol)
   Genes: 0000000.0.peg.1261 [g65] or 0000000.0.peg.1530 [g66] or 0000000.0.peg.299 [g67]

13. Hydrolysis of Glycyl-L-glutamate, EC 3.4.11.23
   Glycyl-L-glutamate + H2O <-> L-glutamate(1-) + Glycine  (cytosol)
   Genes: 0000000.0.peg.1261 [g65] or 0000000.0.peg.1530 [g66] or 0000000.0.peg.299 [g67]

14. Hydrolysis of Glycyl-L-tyrosine, EC 3.4.11.23
   Glycyl-L-tyrosine + H2O <-> Glycine + L-tyrosine  (cytosol)
   Genes: 0000000.0.peg.1261 [g65] or 0000000.0.peg.1530 [g66] or 0000000.0.peg.299 [g67]

15. Gly-Cys aminopeptidase
   Gly-Cys + H2O -> L-cysteine + Glycine  (cytosol)
   Genes: 0000000.0.peg.1261 [g65] or 0000000.0.peg.1530 [g66] or 0000000.0.peg.299 [g67]

Subsystem: Peptide metabolism